One subsystem of output (mishakula-group/BioEMMA_article), a genome-scale metabolic model of an organism or community that the file does not name: 5 reactions and 6 genes.

- ATP + CoA + Propionate -> PPi + H+ + AMP + Propionyl-CoA in the cytosol. Propanoate:CoA ligase (AMP-forming) (EC 6.2.1.17), encoded by BJKHBEAE_01755 or BJKHBEAE_03349. KEGG R00925; MetaNetX MNXR106753.
- ATP + Propionate -> PPi + Propionyladenylate in the cytosol. ATP:propanoate adenylyltransferase (EC 6.2.1.17), encoded by BJKHBEAE_01755 or BJKHBEAE_03349. KEGG R01354; MetaNetX MNXR106947.
- CoA + Propionyladenylate -> H+ + AMP + Propionyl-CoA in the cytosol. Propionyladenylate:CoA propionyltransferase (EC 6.2.1.17), encoded by BJKHBEAE_01755 or BJKHBEAE_03349. KEGG R00926; MetaNetX MNXR106754.
- 3-Hydroxypropanoyl-CoA <-> H2O + Acrylyl-CoA in the cytosol. 3-Hydroxypropionyl-CoA hydro-lyase (EC 4.2.1.17), encoded by BJKHBEAE_00963 or BJKHBEAE_03119 or BJKHBEAE_04009. KEGG R03045; MetaNetX MNXR100691.
- NADPH + Acrylyl-CoA -> NADP + Propionyl-CoA in the cytosol. propanoyl-CoA:NADP+ 2-oxidoreductase (EC 1.3.1.84), encoded by BJKHBEAE_03458. KEGG R00919; MetaNetX MNXR102415.

Subsystem: acrylate degradation II